One subsystem of Path2Models BMID000000142693, a genome-scale metabolic model of Staphylococcus aureus subsp. aureus LGA251: 6 reactions and 7 genes.
The model assigns no subsystems; reactions are grouped by the KEGG pathway of their KEGG reaction, so a group may be only a fragment of its pathway. Arrows are two-way because the pipeline did not curate directions.

1. UDP-N-acetylmuramoyl-L-alanine:D-glutamate ligase(ADP-forming), EC 6.3.2.9
   H(+) + ADP + phosphate + UDP-N-acetylmuramoyl-L-alanyl-D-glutamate(4-) <=> UDP-N-acetylmuramoyl-L-alaninate(3-) + ATP + D-glutamate  (intracellular)
   Genes: SARLGA251_10940
   KEGG R02783

2. glutamate racemase, EC 5.1.1.3
   L-glutamate <=> D-glutamate  (intracellular)
   Genes: SARLGA251_10620
   KEGG R00260

3. UDP-N-acetylmuramate:L-alanine ligase (ADP-forming), EC 6.3.2.8
   H(+) + UDP-N-acetylmuramoyl-L-alaninate(3-) + ADP + phosphate <=> ATP + L-alanine zwitterion + UDP-N-acetyl-alpha-D-muramate  (intracellular)
   Genes: SARLGA251_16300
   KEGG R03193

4. L-Glutamine amidohydrolase, EC 1.4.1.13, 1.4.7.1, 3.5.1.2, 3.5.1.38, 4.3.3.6, 6.3.5.4, 6.3.5.5
   H2O + L-glutamine zwitterion <=> NH4(+) + L-glutamate  (intracellular)
   Genes: SARLGA251_12190
   KEGG R00256

5. L-glutamate:NAD+ oxidoreductase (deaminating), EC 1.4.1.2, 1.4.1.3, 1.4.1.4
   H2O + NAD(+) + L-glutamate <=> H(+) + NADH(2-) + NH4(+) + 2-oxoglutarate  (intracellular)
   Genes: SARLGA251_08760 or SARLGA251_04050 or SARLGA251_04060
   KEGG R00243

6. L-Glutamate:NADP+ oxidoreductase (deaminating), EC 1.4.1.13, 1.4.1.2, 1.4.1.3, 1.4.1.4
   H2O + NADP(+) + L-glutamate <=> H(+) + NH4(+) + 2-oxoglutarate + NADPH  (intracellular)
   Genes: SARLGA251_04050 or SARLGA251_04060 or SARLGA251_08760
   KEGG R00248

Genes: SARLGA251_08760, SARLGA251_04050, SARLGA251_04060, SARLGA251_16300, SARLGA251_10940, SARLGA251_10620, SARLGA251_12190

Subsystem: D-Glutamine and D-glutamate metabolism